Cardiolipin Biosynthesis CL(10:0/i-17:0/24:0/i-24:0) (SMP0181974, PW183666)

Organism: Homo sapiens
Category: Metabolite Pathway / Metabolic

Description
Cardiolipin (CL) is an important component of the inner mitochondrial membrane where it constitutes about 20% of the total lipid composition. It is essential for the optimal function of numerous enzymes that are involved in mitochondrial energy metabolism (Wikipedia). Cardiolipin biosynthesis occurs mainly in the mitochondria, but there also exists an alternative synthesis route for CDP-diacylglycerol that takes place in the endoplasmic reticulum. This second route may supplement this pathway. All membrane-localized enzymes are coloured dark green in the image. First, dihydroxyacetone phosphate (or glycerone phosphate) from glycolysis is used by the cytosolic enzyme glycerol-3-phosphate dehydrogenase [NAD(+)] to synthesize sn-glycerol 3-phosphate. Second, the mitochondrial outer membrane enzyme glycerol-3-phosphate acyltransferase esterifies an acyl-group to the sn-1 position of sn-glycerol 3-phosphate to form 1-acyl-sn-glycerol 3-phosphate (lysophosphatidic acid or LPA). Third, the enzyme 1-acyl-sn-glycerol-3-phosphate acyltransferase converts LPA into phosphatidic acid (PA or 1,2-diacyl-sn-glycerol 3-phosphate) by esterifying an acyl-group to the sn-2 position of the glycerol backbone. PA is then transferred to the inner mitochondrial membrane to continue cardiolipin synthesis. Fourth, magnesium-dependent phosphatidate cytidylyltransferase catalyzes the conversion of PA into CDP-diacylglycerol. Fifth, CDP-diacylglycerol--glycerol-3-phosphate 3-phosphatidyltransferase synthesizes phosphatidylglycerophosphate (PGP). Sixth, phosphatidylglycerophosphatase and protein-tyrosine phosphatase dephosphorylates PGP to form phosphatidylglycerol (PG). Last, cardiolipin synthase catalyzes the synthesis of cardiolipin by transferring a phosphatidyl group from a second CDP-diacylglycerol to PG. It requires a divalent metal cation cofactor.

Reactions among these elements
1. Dihydroxyacetone phosphate + NADH => Glycerol 3-phosphate + NAD; catalysed by Glycerol-3-phosphate dehydrogenase [NAD(+)], cytoplasmic (GPD1)
2. Decanoyl-CoA + Glycerol 3-phosphate => Coenzyme A + LysoPA(10:0/0:0); catalysed by Glycerol-3-phosphate acyltransferase (GPAM), glycerol-3-phosphate acyltransferase
3. LysoPA(10:0/0:0) + Isoheptadecanoyl-CoA => Coenzyme A + PA(10:0/i-17:0); catalysed by 1-Acyl-sn-glycerol-3-phosphate acyltransferase epsilon

Proteins
Glycerol-3-phosphate dehydrogenase [NAD(+)], cytoplasmic (GPD1, P21695); 1-Acyl-sn-glycerol-3-phosphate acyltransferase epsilon (AGPAT5, Q9NUQ2); Phosphatidate cytidylyltransferase 2 (CDS2, O95674); CDP-diacylglycerol--glycerol-3-phosphate 3-phosphatidyltransferase, mitochondrial (PGS1, Q32NB8); Phosphatidylglycerophosphatase and protein-tyrosine phosphatase 1 (PTPMT1, Q8WUK0); Glycerol-3-phosphate acyltransferase

Genes in the diagram
GPAM

Metabolites
Coenzyme A; Cytidine monophosphate; Cytidine triphosphate; Decanoyl-CoA; Dihydroxyacetone phosphate; Glycerol 3-phosphate; Hydrogen Ion; Isoheptadecanoyl-CoA; LysoPA(10:0/0:0); NAD; NADH; PA(10:0/i-17:0); PG(16:0/16:0); Phosphate; Pyrophosphate; Water

References
PMID 16678169, PMID 21173190, PMID 22409430, PMID 16460752, PMID 24549054, PMID 7772607, PMID 14702039, PMID 17974005